EMBL GEMs Rhizobium selenitireducens ATCC BAA 1503, a genome-scale metabolic model of Rhizobium selenitireducens ATCC BAA 1503: subsystems with one or two reactions
The model file names no subsystems; reactions are grouped by the subsystem or pathway that their identifiers have in BiGG, VMH, KEGG or MetaCyc, so a group may be only a fragment of its pathway.

Benzoate degradation
- CoA + 3-Oxoadipyl-CoA => Acetyl-CoA + Succinyl-CoA in the cytosol. 3-oxoadipyl-CoA thiolase (EC 2.3.1.174), encoded by WP_028737192.1 or WP_028737407.1 or WP_028737553.1.

Urea cycle and metabolism of amino groups
- 4-Aminobutanal + H2O + NADP+ => 4-Aminobutanoate + 2 H+ + NADPH in the cytosol. 4-Aminobutyraldehyde:NAD+ oxidoreductase (EC 1.2.1.3), encoded by WP_028735688.1.

Aminosugars metabolism
- N-Acetyl-D-glucosamine 6-phosphate <=> N-Acetyl-D-glucosamine 1-phosphate in the cytosol. Phosphoacetylglucosamine mutase (EC 5.4.2.3), encoded by WP_028737474.1.

Purine metabolism (De novo)
- 5-amino-1-(5-phospho-D-ribosyl)imidazole + ATP + CO2 + H2O => 5-amino-1-(5-phospho-D-ribosyl)imidazole-4-carboxylate + ADP + 2 H+ + Phosphate in the cytosol. Phosphoribosylaminoimidazole carboxylase  ATP dependent, encoded by WP_028736524.1 and WP_028736525.1.

Amino Acid Metabolism
- L-Alanine + H2O + NAD+ => H+ + NADH + Ammonium + Pyruvate in the cytosol. L-alanine dehydrogenase (EC 1.4.1.1), encoded by WP_028735827.1.
- N2-Acetyl-L-ornithine + L-Glutamate <=> N-Acetyl-L-glutamate + Ornithine in the cytosol. Ornithine transacetylase (EC 2.3.1.35), encoded by WP_028737181.1 or WP_028738262.1.

Stickland Reaction
- 2-Oxoglutarate + D-Alanine <=> D-Glutamate + Pyruvate in the cytosol. D-alanine transaminase (EC 2.6.1.21), encoded by WP_028735265.1.

Redox Metabolism
- Formaldehyde + H2O + NAD+ => Formate + 2 H+ + NADH in the cytosol. Aldehyde dehydrogenase  formaldehyde  NAD (EC 1.2.1.46), encoded by WP_028737035.1 or WP_084638562.1.

Phenylalanine, tyrosine and tryptophan biosynthesis
- Chorismate + Ammonium => Anthranilate + H+ + H2O + Pyruvate in the cytosol. Anthranilate synthase 2 (EC 4.1.3.27), no gene assigned.

Glycine, serine and threonine metabolism
- Betaine aldehyde + H2O + NAD+ => Glycine betaine + 2 H+ + NADH in the cytosol. Betaine-aldehyde dehydrogenase (EC 1.2.1.8), encoded by WP_028736989.1 or WP_028739133.1.

Alternate Carbon and Nitrogen source, Amines and Polyamines Metabolism
- Betaine aldehyde + H2O + NADP+ => Glycine betaine + 2 H+ + NADPH in the cytosol. Betaine-aldehyde dehydrogenase (EC 1.2.1.8), encoded by WP_028736989.1 or WP_028739133.1.
- H2O + Choline sulfate => Choline + H+ + Sulfate in the cytosol. CHOLINE-SULFATASE-RXN (EC 3.1.6.6), encoded by WP_028736111.1.

Starch and sucrose metabolism
- ATP + H2O + Cellobiose => ADP + D-Glucose 6-phosphate + D-Glucose + H+ in the cytosol. Beta-glucoside kinase, encoded by WP_028738622.1.
- H2O + Maltose => 2 D-Glucose in the cytosol. Alpha glucosidase (EC 3.2.1.20), encoded by WP_028736310.1 or WP_028739045.1.

Cellulose Metabolism
- Phosphate + Cellobiose <=> D-Glucose 1-phosphate + D-Glucose in the cytosol. Cellobiose phosphorylase (EC 2.4.1.20), encoded by WP_028737184.1.

Other Amino Acid Metabolism
- Choline + NAD+ => Betaine aldehyde + H+ + NADH in the cytosol. Choline dehydrogenase (EC 1.1.1.1), encoded by WP_028736988.1.
- D-Alanine + H2O + O2 => Hydrogen peroxide + Ammonium + Pyruvate in the cytosol. D amino acid oxidase (EC 1.4.3.3), encoded by WP_028738821.1.

Other function
- Choline + FAD => Betaine aldehyde + FADH2 in the cytosol. Choline dehydrogenase  FAD dependent (EC 1.1.99.1), encoded by WP_028735595.1.

Folate biosynthesis
- Dihydroneopterin => Glycolaldehyde + 2 Amino 4 hydroxy 6 hydroxymethyl 7 8 dihydropteridine in the cytosol. Dihydroneopterin aldolase, encoded by WP_028735384.1.

Phenylacetyl-CoA pathway
- CoA + 2 H2O + 1,2-Dihydroxy-1,2-dihydrophenylacetyl-CoA => (3S)-3-Hydroxyadipyl-CoA + Acetyl-CoA + H+ + H2 in the cytosol. 1,2-Dihydroxy-1,2-dihydrophenylacetyl-CoA Hydratase/Isomerase/Ketothiolase complex, encoded by (WP_028737407.1 and WP_028737543.1 and WP_028737547.1) or (WP_028737543.1 and WP_028737547.1 and WP_028737553.1).

Riboflavin metabolism
- GTP + 3 H2O => Formate + 2 H+ + Diphosphate + 2 5 Diamino 6 hydroxy 4 5 phosphoribosylamino pyrimidine in the cytosol. GTP cyclohydrolase II, encoded by WP_028735841.1 or WP_028736897.1.
- H+ + H2O + 2 5 Diamino 6 hydroxy 4 5 phosphoribosylamino pyrimidine => 5-Amino-6-(5'-phosphoribosylamino)uracil + Ammonium in the cytosol. Diaminohydroxyphosphoribosylaminopyrimidine deaminase, encoded by WP_028736037.1.

Methane metabolism
- Formate + NAD+ => CO2 + NADH in the cytosol. Formate dehydrogenase (EC 1.2.1.2), encoded by (WP_084638485.1 and WP_084638537.1) or (WP_028737118.1 and WP_028737120.1 and WP_028737121.1 and WP_028737122.1).

Membrane bioenergetics
- FMN + H+ + NADPH => NADP+ + Flavin mononucleotide reduced in the cytosol. FMN reductase  NADPH dependent, no gene assigned.

Photosynthesis
- H+ + NADP+ + 2 Reduced ferredoxin <=> NADPH + 2 Oxidized ferredoxin in the cytosol. Ferredoxin---NADP+ reductase (EC 1.18.1.2), no gene assigned.

Glycolysis
- FAD [cytosol] + D-Gluconate [periplasm] <=> FADH2 [cytosol] + 2-Dehydro-D-gluconate [periplasm]. GADktpp (EC 1.1.99.3), encoded by WP_028736451.1 and WP_028738329.1.

Putative Transporters
- D-Galactarate [extracellular space] + H+ [extracellular space] <=> D-Galactarate [cytosol] + H+ [cytosol]. D-galactarte transport via proton symport, reversible, no gene assigned.

Glyoxylate Metabolism
- Glyoxylate + H+ + NADH => Glycolate + NAD+ in the cytosol. Glycolate dehydrogenase (NAD) (EC 1.1.1.79), encoded by WP_028736633.1 or WP_028737380.1 or WP_028737430.1.
- Glyoxylate + H+ + NADPH => Glycolate + NADP+ in the cytosol. Glycolate dehydrogenase (NADP) (EC 1.1.1.79), encoded by WP_028736633.1 or WP_028737380.1 or WP_028737430.1.

Calvin cycle/Pentose phosphate pathway
- (R)-S-Lactoylglutathione <=> Reduced glutathione + Methylglyoxal in the cytosol. Glyoxalase I; Ni-dependent (EC 4.4.1.5), encoded by WP_028735004.1.
- ATP + D-Ribulose 5-phosphate => ADP + H+ + D-Ribulose 1,5-bisphosphate in the cytosol. Phosphoribulokinase (EC 2.7.1.19), no gene assigned.

Purine metabolism
- Guanosine + H2O => Guanine + D-Ribose in the cytosol. Gnnuc (EC 3.2.2.8), encoded by WP_028738803.1.

Glutathione metabolism
- 2 Reduced glutathione + Hydrogen peroxide => Oxidized glutathione + 2 H2O in the cytosol. Glutathione peridoxase (EC 1.11.1.9), encoded by WP_028735703.1.

Tyrosine metabolism
- 2-Hydroxyhepta-2-4-dienedioate <=> 2-Oxohept-3-ene-1,7-dioate in the cytosol. 2-hydroxyhepta-2,4-diene-1,7-dioate isomerase, encoded by WP_028736597.1 or WP_028739167.1 or WP_028739198.1.

Channel-type facilitator
- Potassium [cytosol] + H+ [extracellular space] => H+ [cytosol] + Potassium [extracellular space]. Potassium transport out via proton antiport, encoded by WP_028738367.1 or WP_028738368.1 or WP_028738372.1 or WP_028738373.1 or WP_037173913.1 or WP_051439101.1.

1 2 Propanediol Catabolism
- CoA + NAD+ + Propanal <=> H+ + NADH + Propanoyl-CoA in the cytosol. Methylmalonate-semialdehyde dehydrogenase (propanol) (EC 1.2.1.87), encoded by WP_028739079.1.

Inositol Metabolism
- CoA + Malonate semialdehyde + NAD+ => Acetyl-CoA + CO2 + NADH in the cytosol. Methylmalonate-semialdehyde dehydrogenase (malonic semialdehyde) (EC 1.2.1.27), encoded by WP_028739079.1.

Other
- H+ + Ammonia <=> Ammonium in the cytosol. Ammomnium proton dissociation, spontaneous (no gene).

Biomass and maintenance functions
- ATP + H2O => ADP + H+ + Phosphate in the cytosol. Nucleoside-triphosphatase (ATP) (EC 3.6.4.9), encoded by WP_028736487.1 or WP_028737421.1 or WP_084638532.1.
- ATP + H2O => ADP + H+ + Phosphate in the cytosol. ATP maintenance requirement (EC 3.6.1.15, 3.6.1.3, 3.6.1.5), spontaneous (no gene).

Gluconeogenesis
- H+ + Pyruvate + Lipoamide => CO2 + S-Acetyldihydrolipoamide in the cytosol. Pyruvate dehydrogenase (lipoamide) (EC 1.2.4.1), encoded by WP_028735281.1.
- CoA + S-Acetyldihydrolipoamide <=> Acetyl-CoA + Dihydrolipoamide in the cytosol. Pyruvate dehydrogenase (dihydrolipoamide) reversible (EC 2.3.1.12), no gene assigned.

Phenylalanine metabolism
- H2 + O2 + Phenylacetyl-CoA => 1,2-Dihydroxy-1,2-dihydrophenylacetyl-CoA in the cytosol. Phenylacetyl-CoA oxygenase/reductase, encoded by (WP_028735065.1 and WP_028736845.1 and WP_028737550.1 and WP_028737551.1 and WP_028737552.1) or (WP_028737548.1 and WP_028737549.1 and WP_028737550.1 and WP_028737551.1 and WP_028737552.1).

Respiration
- ATP + Diphosphate => ADP + Inorganic triphosphate in the cytosol. Polyphosphate kinase, encoded by WP_028735738.1 or WP_028736069.1.
- ATP + Phosphate => ADP + Diphosphate in the cytosol. Polyphosphate kinase, encoded by WP_028735738.1.

Vitamin B6 metabolism
- O2 + Pyridoxine => Hydrogen peroxide + Pyridoxal in the cytosol. Pyridoxine oxidase (EC 1.4.3.5), encoded by WP_028736904.1.

Pyrimidine metabolism
- H+ + IDP + Phosphoenolpyruvate => ITP + Pyruvate in the cytosol. Pyruvate kinase(5) (EC 2.7.1.40), encoded by WP_028738914.1.

Raffinose Metabolism
- H2O + Raffinose => D-Fructose + Melibiose in the cytosol. Raffinose hydrolyzing enzyme (EC 3.2.1.26), encoded by WP_028738911.1.

Alternate Carbon source
- H2O + Raffinose => D-Fructose + Melibiose in the periplasm. Raffinose hydrolase (EC 3.2.1.26), encoded by WP_028738911.1.

Carbon fixation
- O2 + D-Ribulose 1,5-bisphosphate => 2-Phosphoglycolate + 3-Phospho-D-glycerate + 2 H+ in the cytosol. Ribulose-bisphosphate carboxylase (EC 4.1.1.39), encoded by WP_028737987.1 and WP_028737988.1.

Pentose and glucuronate interconversions
- H+ [extracellular space] + Ribitol [extracellular space] => H+ [cytosol] + Ribitol [cytosol]. Ribitol transport in via proton symporter, no gene assigned.
- NAD+ + Ribitol <=> H+ + NADH + D-Ribulose in the cytosol. Ribitol dehydrogenase (EC 1.1.1.56), encoded by WP_028735994.1 or WP_037172684.1.

PEP-dependent transporter
- Phosphoenolpyruvate [cytosol] + D-Sorbitol [extracellular space] => Pyruvate [cytosol] + D-Sorbitol 6-phosphate [cytosol]. D-sorbitol transport via PEP:Pyr PTS, no gene assigned.

Secondary transporters
- H+ [extracellular space] + D-Sorbitol [extracellular space] => H+ [cytosol] + D-Sorbitol [cytosol]. D sorbitol transport in via proton symport, encoded by WP_028735983.1.

Glycogen and sucrose metabolism
- D-Fructose 6-phosphate + UDPglucose => H+ + Sucrose 6-phosphate + UDP in the cytosol. Sucrose phosphate synthase (EC 2.4.1.14), encoded by WP_028736733.1.
- H2O + Sucrose 6-phosphate => Phosphate + Sucrose in the cytosol. Sucrose-phosphate phosphatase (EC 3.1.3.24), encoded by WP_037173062.1.

Oxidoreduction of electron transfer metabolites
- H+ + NADPH + Succinyl-CoA <=> CoA + NADP+ + Succinic semialdehyde in the cytosol. Succinyl-coA reductase (NADPH) (EC 1.2.1.76), encoded by WP_028738037.1.

SUCC transport
- ATP [cytosol] + H2O [cytosol] + Succinate [extracellular space] => ADP [cytosol] + H+ [cytosol] + Phosphate [cytosol] + Succinate [cytosol]. Succinate transport via ABC system, encoded by WP_028739164.1.

Cofactor and Prosthetic Group Metabolism
- Hydrogen peroxide + Reduced thioredoxin => 2 H2O + Oxidized thioredoxin in the cytosol. Hydrogen peroxide reductase (thioredoxin) (EC 1.11.1.16), encoded by (WP_028735323.1 and WP_028737891.1) or (WP_028735323.1 and WP_028738836.1).

Thiamine metabolism
- H2O + Thiamin => 4-Amino-5-hydroxymethyl-2-methylpyrimidine + 4-Methyl-5-(2-hydroxyethyl)-thiazole + H+ in the cytosol. Thiaminase (EC 3.5.99.2), no gene assigned.

Tryptophan metabolism
- 2-Oxoglutarate + L-Tryptophan <=> L-Glutamate + Indolepyruvate in the cytosol. Tryptophan transaminase (EC 2.6.1.27), encoded by WP_028735351.1 or WP_028737288.1 or WP_028738117.1 or WP_028738918.1.

Aminosugar metabolism
- H2O + UDP-N-acetyl-D-glucosamine => N-Acetyl-D-mannosamine + H+ + UDP in the cytosol. UDP-N-acetyl-D-glucosamine 2-epimerase (Hydrolysis) (EC 5.1.3.7), encoded by WP_037174262.1.

UREA CYCLE
- 2 H+ + H2O + Urea => CO2 + 2 Ammonium in the cytosol. Urease (EC 3.5.1.5), encoded by (WP_028736395.1 and WP_028736398.1 and WP_028736400.1) or (WP_028736390.1 and WP_028736392.1 and WP_028736393.1 and WP_028736395.1 and WP_028736398.1 and WP_028736400.1 and WP_028736401.1).